Nicotinate and nicotinamide metabolism in Rhodotorula toruloides NP11
Subsystem of Rhodosporidium toruloides-GEM_v1.3.0 (SysBioChalmers/MESBcourse), a genome-scale metabolic model of Rhodotorula toruloides NP11. It holds 32 reactions and 15 genes.
The model file names no subsystems; reactions are grouped by the subsystem or pathway that their identifiers have in BiGG, VMH, KEGG or MetaCyc, so a group may be only a fragment of its pathway.

reaction | equation | compartment | EC | gene rule | PMID
5'-nucleotidase (CMP) | 7.03397 prot_M7XRX5 + CMP + H2O → cytidine + phosphate | cytoplasm | 3.1.3.- | RHTO_07849 | -
5'-nucleotidase (UMP) | 19.488 prot_M7XRX5 + H2O + UMP → phosphate + uridine | cytoplasm | 3.1.3.- | RHTO_07849 | -
uridine hydrolase | 0.577591 prot_M7X3C1 + H2O + uridine → D-ribose + uracil | cytoplasm | 3.2.2.3 | RHTO_04784 | -
NAD diphosphatase | 0.00923667 prot_M7X2V8 [cytoplasm] + H2O [peroxisome] + NAD [peroxisome] → AMP [peroxisome] + 2 H+ [peroxisome] + NMN [peroxisome] | several | 3.6.1.22 | RHTO_04835 | -
NAD kinase | 0.0698113 prot_M7XUH0 + ATP + NAD → ADP + H+ + NADP(+) | cytoplasm | 2.7.1.23, 2.7.1.86 | RHTO_06947 | -
succinate-semialdehyde dehydrogenase (NADP) | 0.708825 prot_M7WSZ7 + H2O + NADP(+) + succinic semialdehyde → 2 H+ + NADPH + succinate | cytoplasm | 1.2.1.16 | RHTO_02062 | -
NAD kinase | 0.0698113 prot_M7XUH0 [cytoplasm] + ATP [mitochondrion] + NAD [mitochondrion] → ADP [mitochondrion] + H+ [mitochondrion] + NADP(+) [mitochondrion] | several | 2.7.1.23, 2.7.1.86 | RHTO_06947 | -
NAD nucleosidase nuclear | 3.49186 prot_M7XFA9 [cytoplasm] + H2O [nucleus] + NAD [nucleus] → ADP-ribose [nucleus] + H+ [nucleus] + nicotinamide [nucleus] | several | 3.5.1.- | RHTO_00803 | -
NAD nucleosidase nuclear | 4.0004 prot_M7WK45 [cytoplasm] + H2O [nucleus] + NAD [nucleus] → ADP-ribose [nucleus] + H+ [nucleus] + nicotinamide [nucleus] | several | 3.5.1.- | RHTO_05957 | -
NADH kinase | 0.0698113 prot_M7XUH0 + ATP + NADH → ADP + H+ + NADPH | cytoplasm | 2.7.1.23, 2.7.1.86 | RHTO_06947 | -
NADH kinase mitochondrial | 0.0698113 prot_M7XUH0 [cytoplasm] + ATP [mitochondrion] + NADH [mitochondrion] → ADP [mitochondrion] + H+ [mitochondrion] + NADPH [mitochondrion] | several | 2.7.1.23, 2.7.1.86 | RHTO_06947 | -
NAPRtase | 56.7389 prot_M7XIT7 [cytoplasm] + H+ [mitochondrion] + nicotinate [mitochondrion] + PRPP [mitochondrion] → diphosphate [mitochondrion] + nicotinic acid D-ribonucleotide [mitochondrion] | several | 6.3.4.21 | RHTO_06843 | -
nicotinamide-nucleotide adenylyltransferase | 0.20202 prot_M7X005 [cytoplasm] + ATP [nucleus] + H+ [nucleus] + NMN [nucleus] → diphosphate [nucleus] + NAD [nucleus] | several | 2.7.7.1, 2.7.7.18 | RHTO_06715 | -
nicotinate-nucleotide diphosphorylase (carboxylating) | 1.56806 prot_M7X0E7 + 2 H+ + PRPP + quinolinate → CO2 + diphosphate + nicotinic acid D-ribonucleotide | cytoplasm | 2.4.2.19 | RHTO_06810 | -
nicotinate-nucleotide adenylyltransferase | 0.20202 prot_M7X005 + ATP + H+ + nicotinic acid D-ribonucleotide → deamido-NAD(+) + diphosphate | cytoplasm | 2.7.7.1, 2.7.7.18 | RHTO_06715 | -
NAD synthase | 3.5286 prot_M7WPB7 + ATP + deamido-NAD(+) + H2O + L-glutamine → AMP + diphosphate + H+ + L-glutamate + NAD | cytoplasm | 6.3.5.1 | RHTO_04235 | -
nicotinate-nucleotide diphosphorylase (carboxylating) | 1.56806 prot_M7X0E7 [cytoplasm] + 2 H+ [mitochondrion] + PRPP [mitochondrion] + quinolinate [mitochondrion] → CO2 [mitochondrion] + diphosphate [mitochondrion] + nicotinic acid D-ribonucleotide [mitochondrion] | several | 2.4.2.19 | RHTO_06810 | -
purine-nucleoside phosphorylase | 0.0949873 prot_M7WDP6 + 0.0993031 prot_M7WK86 + 0.121009 prot_M7X3C1 + nicotinamide ribose + phosphate → alpha-D-ribose 1-phosphate(2-) + H+ + nicotinamide | cytoplasm | 2.4.2.1, 2.4.2.28, 3.2.2.3 | RHTO_04784 and RHTO_05934 and RHTO_05997 | -
guanosine phosphorylase (reversible) | 0.0713977 prot_M7WK86 + alpha-D-ribose 1-phosphate(2-) + guanine → guanosine + phosphate | cytoplasm | 2.4.2.1 | RHTO_05997 | -
guanosine phosphorylase | 0.0128777 prot_M7WK86 + guanosine + phosphate → alpha-D-ribose 1-phosphate(2-) + guanine | cytoplasm | 2.4.2.1 | RHTO_05997 | -
inosine phosphorylase (reversible) | 0.0888255 prot_M7WK86 + alpha-D-ribose 1-phosphate(2-) + hypoxanthine → inosine + phosphate | cytoplasm | 2.4.2.1 | RHTO_05997 | -
inosine phosphorylase | 0.000402887 prot_M7WK86 + inosine + phosphate → alpha-D-ribose 1-phosphate(2-) + hypoxanthine | cytoplasm | 2.4.2.1 | RHTO_05997 | -
purine-nucleoside phosphorylase (nicotinate) (reversible) | 0.000402887 prot_M7WK86 + alpha-D-ribose 1-phosphate(2-) + H+ + nicotinate → nicotinate D-ribonucleoside + phosphate | cytoplasm | 2.4.2.1 | RHTO_05997 | -
purine-nucleoside phosphorylase (nicotinate) | nicotinate D-ribonucleoside + 0.0993031 prot_M7WK86 + phosphate → alpha-D-ribose 1-phosphate(2-) + H+ + nicotinate | cytoplasm | 2.4.2.1 | RHTO_05997 | -
NAPRtase | 56.7389 prot_M7XIT7 + H+ + nicotinate + PRPP → diphosphate + nicotinic acid D-ribonucleotide | cytoplasm | 6.3.4.21 | RHTO_06843 | -
nicotinamidase | 0.125307 prot_M7WW70 + H2O + nicotinamide → ammonium + nicotinate | cytoplasm | 3.5.1.19 | RHTO_01315 | -
ribosylnicotinamide kinase | 4.0951 prot_M7XFP7 + ATP + nicotinamide ribose → ADP + H+ + NMN | cytoplasm | 2.7.1.173, 2.7.1.22 | RHTO_08012 | -
nicotinamide-nucleotide adenylyltransferase | 0.20202 prot_M7X005 + ATP + H+ + NMN → diphosphate + NAD | cytoplasm | 2.7.7.1, 2.7.7.18 | RHTO_06715 | -
NAD synthase | 3.5286 prot_M7WPB7 [cytoplasm] + ATP [nucleus] + deamido-NAD(+) [nucleus] + H2O [nucleus] + L-glutamine [nucleus] → AMP [nucleus] + diphosphate [nucleus] + H+ [nucleus] + L-glutamate [nucleus] + NAD [nucleus] | several | 6.3.5.1 | RHTO_04235 | -
NAD synthase (reversible) | 3.5286 prot_M7WPB7 [cytoplasm] + AMP [nucleus] + diphosphate [nucleus] + H+ [nucleus] + L-glutamate [nucleus] + NAD [nucleus] → ATP [nucleus] + deamido-NAD(+) [nucleus] + H2O [nucleus] + L-glutamine [nucleus] | several | 6.3.5.1 | RHTO_04235 | -
guanosine phosphorylase | 0.0128777 prot_M7WK86 [cytoplasm] + guanosine [mitochondrion] + phosphate [mitochondrion] → alpha-D-ribose 1-phosphate(2-) [mitochondrion] + guanine [mitochondrion] | several | 2.4.2.1 | RHTO_05997 | -
guanosine phosphorylase (reversible) | 0.0713977 prot_M7WK86 [cytoplasm] + alpha-D-ribose 1-phosphate(2-) [mitochondrion] + guanine [mitochondrion] → guanosine [mitochondrion] + phosphate [mitochondrion] | several | 2.4.2.1 | RHTO_05997 | -

Genes: RHTO_07849, RHTO_04835, RHTO_06947, RHTO_00803, RHTO_05957, RHTO_04235, RHTO_06843, RHTO_01315, RHTO_06715, RHTO_06810, RHTO_04784, RHTO_05934, RHTO_05997, RHTO_08012, RHTO_02062